One subsystem of SRR9206363.asm1 (Gibbons-Lab/2021_microbiome_course_data), a genome-scale metabolic model of an organism or community that the file does not name: 223 reactions and 84 genes (part 1 of 2).
The model file names no subsystems; reactions are grouped by the subsystem or pathway that their identifiers have in BiGG, VMH, KEGG or MetaCyc, so a group may be only a fragment of its pathway.

1. 1,2 diacylglycerol transport via flipping (periplasm to cytoplasm, n-C12:0)
   1,2-Diacyl-sn-glycerol (didodecanoyl, n-C12:0) [periplasm] → 1,2-Diacyl-sn-glycerol (didodecanoyl, n-C12:0) [cytosol]
   MetaNetX MNXR94675

2. 1,2 diacylglycerol transport via flipping (periplasm to cytoplasm, n-C14:0)
   1,2-Diacyl-sn-glycerol (ditetradecanoyl, n-C14:0) [periplasm] → 1,2-Diacyl-sn-glycerol (ditetradecanoyl, n-C14:0) [cytosol]
   MetaNetX MNXR94676

3. 1,2 diacylglycerol transport via flipping (periplasm to cytoplasm, n-C14:1)
   1,2-Diacyl-sn-glycerol (ditetradec-7-enoyl, n-C14:1) [periplasm] → 1,2-Diacyl-sn-glycerol (ditetradec-7-enoyl, n-C14:1) [cytosol]
   MetaNetX MNXR94677

4. 1,2 diacylglycerol transport via flipping (periplasm to cytoplasm, n-C16:0)
   1,2-Diacyl-sn-glycerol (dihexadecanoyl, n-C16:0) [periplasm] → 1,2-Diacyl-sn-glycerol (dihexadecanoyl, n-C16:0) [cytosol]
   MetaNetX MNXR94678

5. 1,2 diacylglycerol transport via flipping (periplasm to cytoplasm, n-C16:1)
   1,2-Diacyl-sn-glycerol (dihexadec-9-enoyl, n-C16:1) [periplasm] → 1,2-Diacyl-sn-glycerol (dihexadec-9-enoyl, n-C16:1) [cytosol]
   MetaNetX MNXR94679

6. 1,2 diacylglycerol transport via flipping (periplasm to cytoplasm, n-C18:0)
   1,2-Diacyl-sn-glycerol (dioctadecanoyl, n-C18:0) [periplasm] → 1,2-Diacyl-sn-glycerol (dioctadecanoyl, n-C18:0) [cytosol]
   MetaNetX MNXR94680

7. 1,2 diacylglycerol transport via flipping (periplasm to cytoplasm, n-C18:1)
   1,2-Diacyl-sn-glycerol (dioctadec-11-enoyl, n-C18:1) [periplasm] → 1,2-Diacyl-sn-glycerol (dioctadec-11-enoyl, n-C18:1) [cytosol]
   MetaNetX MNXR94681

8. (R)-Propane-1,2-diol facilitated transport (periplasm)
   (R)-Propane-1,2-diol [periplasm] ⇌ (R)-Propane-1,2-diol [cytosol]
   Genes: k141_87_58
   MetaNetX MNXR94683

9. (S)-Propane-1,2-diol facilitated transport (periplasm)
   (S)-Propane-1,2-diol [periplasm] ⇌ (S)-Propane-1,2-diol [cytosol]
   Genes: k141_87_58
   MetaNetX MNXR94684

10. 1,4-alpha-D-glucan transport via ABC system (periplasm)
   1,4-alpha-D-glucan [periplasm] + ATP [cytosol] + H2O [cytosol] → 1,4-alpha-D-glucan [cytosol] + ADP [cytosol] + H+ [cytosol] + Phosphate [cytosol]
   Genes: k141_101_7 or k141_41_159
   MetaNetX MNXR94693

11. 2 5 diketo D gluconate transport via proton symport  reversible  periplasm
   2,5-diketo-D-gluconate [periplasm] + H+ [periplasm] → 2,5-diketo-D-gluconate [cytosol] + H+ [cytosol]

12. 2-Acyl-sn-glycero-3-phosphoethanolamine (n-C12:0) transporter via facilitated diffusion (periplasm)
   2-Acyl-sn-glycero-3-phosphoethanolamine (n-C12:0) [periplasm] → 2-Acyl-sn-glycero-3-phosphoethanolamine (n-C12:0) [cytosol]
   MetaNetX MNXR94750

13. 2-Acyl-sn-glycero-3-phosphoethanolamine (n-C14:0) transporter via facilitated diffusion (periplasm)
   2-Acyl-sn-glycero-3-phosphoethanolamine (n-C14:0) [periplasm] → 2-Acyl-sn-glycero-3-phosphoethanolamine (n-C14:0) [cytosol]
   MetaNetX MNXR94751

14. 2-Acyl-sn-glycero-3-phosphoethanolamine (n-C14:1) transporter via facilitated diffusion (periplasm)
   2-Acyl-sn-glycero-3-phosphoethanolamine (n-C14:1) [periplasm] → 2-Acyl-sn-glycero-3-phosphoethanolamine (n-C14:1) [cytosol]
   MetaNetX MNXR94752

15. 2-Acyl-sn-glycero-3-phosphoethanolamine (n-C16:1) transporter via facilitated diffusion (periplasm)
   2-Acyl-sn-glycero-3-phosphoethanolamine (n-C16:1) [periplasm] → 2-Acyl-sn-glycero-3-phosphoethanolamine (n-C16:1) [cytosol]
   MetaNetX MNXR94754

16. 2-Acyl-sn-glycero-3-phosphoethanolamine (n-C18:0) transporter via facilitated diffusion (periplasm)
   2-Acyl-sn-glycero-3-phosphoethanolamine (n-C18:0) [periplasm] → 2-Acyl-sn-glycero-3-phosphoethanolamine (n-C18:0) [cytosol]
   MetaNetX MNXR94755

17. 2-Acyl-sn-glycero-3-phosphoethanolamine (n-C18:1) transporter via facilitated diffusion (periplasm)
   2-Acyl-sn-glycero-3-phosphoethanolamine (n-C18:1) [periplasm] → 2-Acyl-sn-glycero-3-phosphoethanolamine (n-C18:1) [cytosol]
   MetaNetX MNXR94756

18. 2-Acyl-sn-glycero-3-phosphoglycerol (n-C12:0) transporter via facilitated diffusion (periplasm)
   2-Acyl-sn-glycero-3-phosphoglycerol (n-C12:0) [periplasm] → 2-Acyl-sn-glycero-3-phosphoglycerol (n-C12:0) [cytosol]
   MetaNetX MNXR94764

19. 2-Acyl-sn-glycero-3-phosphoglycerol (n-C14:1) transporter via facilitated diffusion (periplasm)
   2-Acyl-sn-glycero-3-phosphoglycerol (n-C14:1) [periplasm] → 2-Acyl-sn-glycero-3-phosphoglycerol (n-C14:1) [cytosol]
   MetaNetX MNXR94766

20. 2-Acyl-sn-glycero-3-phosphoglycerol (n-C16:0) transporter via facilitated diffusion (periplasm)
   2-Acyl-sn-glycero-3-phosphoglycerol (n-C16:0) [periplasm] → 2-Acyl-sn-glycero-3-phosphoglycerol (n-C16:0) [cytosol]
   MetaNetX MNXR94767

21. 2-Acyl-sn-glycero-3-phosphoglycerol (n-C16:1) transporter via facilitated diffusion (periplasm)
   2-Acyl-sn-glycero-3-phosphoglycerol (n-C16:1) [periplasm] → 2-Acyl-sn-glycero-3-phosphoglycerol (n-C16:1) [cytosol]
   MetaNetX MNXR94768

22. 2-Acyl-sn-glycero-3-phosphoglycerol (n-C18:1) transporter via facilitated diffusion (periplasm)
   2-Acyl-sn-glycero-3-phosphoglycerol (n-C18:1) [periplasm] → 2-Acyl-sn-glycero-3-phosphoglycerol (n-C18:1) [cytosol]
   MetaNetX MNXR94770

23. 2 ketogluconate transporter
   2-Dehydro-D-gluconate [periplasm] + H+ [periplasm] → 2-Dehydro-D-gluconate [cytosol] + H+ [cytosol]
   MetaNetX MNXR94790

24. 4 Oxopentanoate transport via Na symport
   4 Oxopentanoate [periplasm] + Sodium [periplasm] → 4 Oxopentanoate [cytosol] + Sodium [cytosol]

25. N-Acetyl-D-glucosamine transport via PEP:Pyr PTS  (periplasm)
   N-Acetyl-D-glucosamine [periplasm] + Phosphoenolpyruvate [cytosol] → N-Acetyl-D-glucosamine 6-phosphate [cytosol] + Pyruvate [cytosol]
   Genes: k141_78_255
   MetaNetX MNXR95253

26. Adenine transport via proton symport (reversible) (periplasm)
   Adenine [periplasm] + H+ [periplasm] → Adenine [cytosol] + H+ [cytosol]
   Genes: k141_7_70
   Rhea 28719, 28720; MetaNetX MNXR95446

27. Adenosine transport in via proton symport (periplasm)
   Adenosine [periplasm] + H+ [periplasm] → Adenosine [cytosol] + H+ [cytosol]
   Genes: k141_63_62
   Rhea 29987, 29988; MetaNetX MNXR95461

28. AEP transport via ABC system periplasm
   2-Aminoethylphosphonate [periplasm] + ATP [cytosol] + H2O [cytosol] → 2-Aminoethylphosphonate [cytosol] + ADP [cytosol] + H+ [cytosol] + Phosphate [cytosol]
   Genes: k141_98_225
   Rhea 32775, 32776; MetaNetX MNXR95498

29. D-alanyl-D-alanine (DalaDala) transport via ABC system (periplasm)
   D-Alanyl-D-alanine [periplasm] + ATP [cytosol] + H2O [cytosol] → ADP [cytosol] + D-Alanyl-D-alanine [cytosol] + H+ [cytosol] + Phosphate [cytosol]
   Genes: k141_98_225
   MetaNetX MNXR95677

30. L-alanine transport via ABC system (periplasm)
   L-Alanine [periplasm] + ATP [cytosol] + H2O [cytosol] → ADP [cytosol] + L-Alanine [cytosol] + H+ [cytosol] + Phosphate [cytosol]
   Genes: k141_102_306 or k141_31_136 or (k141_102_306 and k141_78_158)
   MetaNetX MNXR95703

31. L-alanine transport in via proton symport (periplasm)
   L-Alanine [periplasm] + H+ [periplasm] → L-Alanine [cytosol] + H+ [cytosol]
   Genes: k141_76_60
   Rhea 29443, 29444; MetaNetX MNXR95704

32. L-alanine transport in via sodium symport (periplasm)
   L-Alanine [periplasm] + Sodium [periplasm] → L-Alanine [cytosol] + Sodium [cytosol]
   Genes: k141_7_67
   Rhea 29283, 29284; MetaNetX MNXR95692

33. Ampicilin transport  periplasm
   Ampicillin [periplasm] → Ampicillin [cytosol]

34. L-arginine transport via ABC system (periplasm), EC 3.6.3.21
   L-Arginine [periplasm] + ATP [cytosol] + H2O [cytosol] → ADP [cytosol] + L-Arginine [cytosol] + H+ [cytosol] + Phosphate [cytosol]
   Genes: k141_41_145 or k141_67_61
   Rhea 29879, 29880; MetaNetX MNXR95952

35. L-aspartate transport via ABC system (periplasm), EC 3.6.3.21
   L-Aspartate [periplasm] + ATP [cytosol] + H2O [cytosol] → ADP [cytosol] + L-Aspartate [cytosol] + H+ [cytosol] + Phosphate [cytosol]
   Genes: k141_102_304 or k141_41_21 or k141_67_61
   Rhea 29039, 29040; MetaNetX MNXR96103

36. L-aspartate uptake via facillitated diffusion
   L-Aspartate [periplasm] ⇌ L-Aspartate [cytosol]
   Genes: k141_91_110

37. Succinate:aspartate antiporter (periplasm)
   L-Aspartate [periplasm] + Succinate [cytosol] ⇌ L-Aspartate [cytosol] + Succinate [periplasm]
   Genes: k141_23_378
   Rhea 29343, 29344; MetaNetX MNXR104611

38. Succinate transport via diffusion in (periplasm)
   Succinate [periplasm] ⇌ Succinate [cytosol]
   Genes: k141_91_110

39. Succinate:fumarate antiporter (periplasm)
   Fumarate [periplasm] + Succinate [cytosol] ⇌ Fumarate [cytosol] + Succinate [periplasm]
   Genes: k141_23_378
   Rhea 29323, 29324; MetaNetX MNXR104633

40. Fumarate transport via diffusion in (periplasm)
   Fumarate [periplasm] ⇌ Fumarate [cytosol]
   Genes: k141_91_110

41. Succintate transport via proton symport (3 H) (periplasm)
   3 H+ [periplasm] + Succinate [periplasm] → 3 H+ [cytosol] + Succinate [cytosol]
   Genes: k141_23_378
   MetaNetX MNXR104621

42. Succinate:malate antiporter (periplasm)
   L-Malate [periplasm] + Succinate [cytosol] ⇌ L-Malate [cytosol] + Succinate [periplasm]
   Genes: k141_23_378
   Rhea 29327, 29328; MetaNetX MNXR97456

43. Succinate:D-tartrate antiporter (periplasm)
   Succinate [cytosol] + D-tartrate [periplasm] ⇌ Succinate [periplasm] + D-tartrate [cytosol]
   Genes: k141_23_378
   Rhea 34763, 34764; MetaNetX MNXR104642

44. D Tartrate facilitated transport periplasm
   D-tartrate [periplasm] ⇌ D-tartrate [cytosol]
   Genes: k141_78_93
   Rhea 35199, 35200; MetaNetX MNXR104722

45. L-asparate transport via proton symport (3 H) (periplasm)
   L-Aspartate [periplasm] + 3 H+ [periplasm] → L-Aspartate [cytosol] + 3 H+ [cytosol]
   Genes: k141_23_378
   MetaNetX MNXR96105

46. L-aspartate transport in via proton symport (periplasm)
   L-Aspartate [periplasm] + H+ [periplasm] → L-Aspartate [cytosol] + H+ [cytosol]
   Genes: k141_107_347
   MetaNetX MNXR96106

47. Bicarbonate transport via ABC system (periplasm)
   ATP [cytosol] + H2O [cytosol] + Bicarbonate [periplasm] → ADP [cytosol] + H+ [cytosol] + Bicarbonate [cytosol] + Phosphate [cytosol]
   Genes: k141_27_59
   MetaNetX MNXR96227

48. Calcium transport via ABC system (periplasm), EC 3.6.3.8
   ATP [cytosol] + Calcium [periplasm] + H2O [cytosol] → ADP [cytosol] + Calcium [cytosol] + H+ [cytosol] + Phosphate [cytosol]
   Genes: k141_67_91 or k141_94_74
   Rhea 18105, 18106; MetaNetX MNXR96434

49. L-Cysteinylglycine (Cys-Gly) transport via ABC system (periplasm)
   ATP [cytosol] + Cys Gly [periplasm] + H2O [cytosol] → ADP [cytosol] + Cys Gly [cytosol] + H+ [cytosol] + Phosphate [cytosol]
   Genes: k141_98_225
   MetaNetX MNXR96656

50. Choline transport via ABC system (periplasm)
   ATP [cytosol] + Choline [periplasm] + H2O [cytosol] → ADP [cytosol] + Choline [cytosol] + H+ [cytosol] + Phosphate [cytosol]
   Genes: k141_48_7 or (k141_48_6 and k141_48_7)
   Rhea 38715, 38716; MetaNetX MNXR96691

51. Chloramphenicol transport via diffusion  periplasm to cytosol
   Chloramphenicol [periplasm] → Chloramphenicol [cytosol]

52. CO2 transporter via diffusion (periplasm)
   CO2 [periplasm] ⇌ CO2 [cytosol]
   Genes: none (spontaneous)
   MetaNetX MNXR96810

53. L-carnitine transport via ABC system (periplasm)
   ATP [cytosol] + L-Carnitine [periplasm] + H2O [cytosol] → ADP [cytosol] + L-Carnitine [cytosol] + H+ [cytosol] + Phosphate [cytosol]
   Genes: k141_48_7 or (k141_48_6 and k141_48_7)
   Rhea 38719, 38720; MetaNetX MNXR96905

54. Crotonobetaine transport via ABC system (periplasm)
   ATP [cytosol] + Crotonobetaine [periplasm] + H2O [cytosol] → ADP [cytosol] + Crotonobetaine [cytosol] + H+ [cytosol] + Phosphate [cytosol]
   Genes: k141_48_6 and k141_48_7
   MetaNetX MNXR96938

55. Cronobetaine outward transport (H+ antiport)
   Crotonobetaine [periplasm] + H+ [periplasm] ⇌ Crotonobetaine [cytosol] + H+ [cytosol]
   MetaNetX MNXR96939

56. Copper transport via ABC system (periplasm), EC 3.6.3.4
   ATP [cytosol] + Copper [periplasm] + H2O [cytosol] → ADP [cytosol] + Copper [cytosol] + H+ [cytosol] + Phosphate [cytosol]
   Genes: k141_107_263 or k141_91_24
   Rhea 10376, 10377; MetaNetX MNXR96952

57. Cytidine transport in via proton symport (periplasm)
   Cytidine [periplasm] + H+ [periplasm] → Cytidine [cytosol] + H+ [cytosol]
   Genes: k141_63_62
   Rhea 29983, 29984; MetaNetX MNXR97044

58. Co transport via diffusion (periplasm to cytosol)
   Carbon monoxide [periplasm] ⇌ Carbon monoxide [cytosol]
   Genes: none (spontaneous)
   MetaNetX MNXR96863

59. Deoxyadenosine transport in via proton symport (periplasm)
   Deoxyadenosine [periplasm] + H+ [periplasm] → Deoxyadenosine [cytosol] + H+ [cytosol]
   Genes: k141_63_62
   Rhea 29979, 29980; MetaNetX MNXR97080

60. D-alanine transport via ABC peptide transporter
   D-Alanine [periplasm] + ATP [cytosol] + H2O [cytosol] → ADP [cytosol] + D-Alanine [cytosol] + H+ [cytosol] + Phosphate [cytosol]
   Genes: k141_105_83

61. Deoxycytidine transport in via proton symport (periplasm)
   Deoxycytidine [periplasm] + H+ [periplasm] → Deoxycytidine [cytosol] + H+ [cytosol]
   Genes: k141_63_62
   Rhea 29975, 29976; MetaNetX MNXR97209

62. Deoxyguanosine transport in via proton symport (periplasm)
   Deoxyguanosine [periplasm] + H+ [periplasm] → Deoxyguanosine [cytosol] + H+ [cytosol]
   Genes: k141_63_62
   MetaNetX MNXR97325

63. Deoxyinosine transport in via proton symport (periplasm)
   Deoxyinosine [periplasm] + H+ [periplasm] → Deoxyinosine [cytosol] + H+ [cytosol]
   Genes: k141_63_62
   Rhea 29971, 29972; MetaNetX MNXR97465

64. Deoxy D ribose transport via proton symport periplasm
   Deoxyribose [periplasm] + H+ [periplasm] → Deoxyribose [cytosol] + H+ [cytosol]
   Genes: k141_78_18
   MetaNetX MNXR97784

65. Deoxyuridine transport in via proton symport (periplasm)
   Deoxyuridine [periplasm] + H+ [periplasm] → Deoxyuridine [cytosol] + H+ [cytosol]
   Genes: k141_63_62
   Rhea 29967, 29968; MetaNetX MNXR97820

66. 1-deoxy-d-xyluose transport
   1-deoxy-D-xylulose [periplasm] + H+ [periplasm] → 1-deoxy-D-xylulose [cytosol] + H+ [cytosol]
   MetaNetX MNXR97834

67. D-lactate transport via proton symport (periplasm)
   H+ [periplasm] + D-Lactate [periplasm] → H+ [cytosol] + D-Lactate [cytosol]
   Genes: k141_41_108
   MetaNetX MNXR97838

68. Fatty-acid--CoA ligase (butanoate transport via vectoral Co-A coupling)
   ATP [cytosol] + Butyrate (n-C4:0) [periplasm] + CoA [cytosol] + H+ [periplasm] → AMP [cytosol] + Butanoyl-CoA [cytosol] + H+ [cytosol] + Diphosphate [cytosol]
   Genes: k141_87_41
   MetaNetX MNXR99201

69. Fatty-acid--CoA ligase (isovalerate transport via vectoral Co-A coupling)
   3-Methylbutanoic acid [periplasm] + ATP [cytosol] + CoA [cytosol] + H+ [periplasm] → AMP [cytosol] + H+ [cytosol] + Isovaleryl-CoA [cytosol] + Diphosphate [cytosol]
   Genes: k141_87_41
   MetaNetX MNXR99202

70. Fatty-acid--CoA ligase (pentanoate / valerate transport via vectoral Co-A coupling)
   ATP [cytosol] + CoA [cytosol] + H+ [periplasm] + Pentanoate [periplasm] → AMP [cytosol] + H+ [cytosol] + Diphosphate [cytosol] + Pentanoyl-CoA [cytosol]
   Genes: k141_101_66 or k141_23_333 or k141_87_41
   MetaNetX MNXR99203

71. Formaldehyde transport via diffusion (periplasm)
   Formaldehyde [periplasm] ⇌ Formaldehyde [cytosol]
   Genes: none (spontaneous)
   MetaNetX MNXR99238

72. Iron (III) transport via ABC system (GTP) (periplasm)
   Iron (Fe3+) [periplasm] + GTP [cytosol] + H2O [cytosol] → Iron (Fe3+) [cytosol] + GDP [cytosol] + H+ [cytosol] + Phosphate [cytosol]
   Genes: k141_105_150
   MetaNetX MNXR99513

73. Enterochelin transport2 via ABC system periplasm
   ATP [cytosol] + Enterochelin [cytosol] + H2O [cytosol] → ADP [cytosol] + Enterochelin [periplasm] + H+ [cytosol] + Phosphate [cytosol]
   Genes: k141_106_87
   MetaNetX MNXR99542

74. Fructose transport via PEP:Pyr PTS (f6p generating) (periplasm)
   D-Fructose [periplasm] + Phosphoenolpyruvate [cytosol] → D-Fructose 6-phosphate [cytosol] + Pyruvate [cytosol]
   Genes: k141_78_255
   MetaNetX MNXR99662

75. D-fructose transport via PEP:Pyr PTS (periplasm)
   D-Fructose [periplasm] + Phosphoenolpyruvate [cytosol] → D-Fructose 1-phosphate [cytosol] + Pyruvate [cytosol]
   Genes: k141_78_255
   MetaNetX MNXR99661

76. L-fucose transport via proton symport (periplasm)
   L-Fucose [periplasm] + H+ [periplasm] → L-Fucose [cytosol] + H+ [cytosol]
   Genes: k141_101_237
   MetaNetX MNXR99703

77. Fumarate transport via proton symport (3 H) (periplasm)
   Fumarate [periplasm] + 3 H+ [periplasm] → Fumarate [cytosol] + 3 H+ [cytosol]
   Genes: k141_23_378
   MetaNetX MNXR99712

78. D-galactarte transport via proton symport, reversible (periplasm)
   D-Galactarate [periplasm] + H+ [periplasm] → D-Galactarate [cytosol] + H+ [cytosol]
   Genes: k141_41_138 or k141_87_69
   MetaNetX MNXR99962

79. D-galactose transport via ABC system (periplasm), EC 3.6.3.17
   ATP [cytosol] + D-Galactose [periplasm] + H2O [cytosol] → ADP [cytosol] + D-Galactose [cytosol] + H+ [cytosol] + Phosphate [cytosol]
   Genes: k141_78_158
   MetaNetX MNXR100023

80. D-galactose transport in via proton symport (periplasm)
   D-Galactose [periplasm] + H+ [periplasm] → D-Galactose [cytosol] + H+ [cytosol]
   Genes: k141_31_99 or k141_82_203
   Rhea 29019, 29020; MetaNetX MNXR100026

81. D-glucuronate transport via proton symport, reversible (periplasm)
   D-Glucuronate [periplasm] + H+ [periplasm] → D-Glucuronate [cytosol] + H+ [cytosol]
   Genes: k141_102_50
   Rhea 28955, 28956; MetaNetX MNXR100234

82. D-glucose transport via PEP:Pyr PTS (periplasm)
   D-Glucose [periplasm] + Phosphoenolpyruvate [cytosol] → D-Glucose 6-phosphate [cytosol] + Pyruvate [cytosol]
   Genes: k141_78_255
   MetaNetX MNXR100237

83. D-glucose transport in via proton symport (periplasm)
   D-Glucose [periplasm] + H+ [periplasm] → D-Glucose [cytosol] + H+ [cytosol]
   Genes: k141_31_99 or k141_82_203 or k141_98_102
   MetaNetX MNXR100238

84. L-glutamine transport via ABC system (periplasm), EC 3.6.3.21
   ATP [cytosol] + L-Glutamine [periplasm] + H2O [cytosol] → ADP [cytosol] + L-Glutamine [cytosol] + H+ [cytosol] + Phosphate [cytosol]
   Genes: k141_101_185
   Rhea 29895, 29896; MetaNetX MNXR100258

85. 4-aminobutyrate/glutamate antiport (periplasm)
   4-Aminobutanoate [cytosol] + L-Glutamate [periplasm] ⇌ 4-Aminobutanoate [periplasm] + L-Glutamate [cytosol]
   Genes: k141_54_5
   Rhea 28919, 28920; MetaNetX MNXR100276

86. Glutarate reversible transport via symport  periplasm
   Glutarate [periplasm] + H+ [periplasm] → Glutarate [cytosol] + H+ [cytosol]

87. L-glutamate transport via ABC system (periplasm), EC 3.6.3.21
   ATP [cytosol] + L-Glutamate [periplasm] + H2O [cytosol] → ADP [cytosol] + L-Glutamate [cytosol] + H+ [cytosol] + Phosphate [cytosol]
   Genes: k141_102_304 or k141_41_21 or k141_67_61
   Rhea 29035, 29036; MetaNetX MNXR100299

88. L-glutamate transport via proton symport, reversible (periplasm)
   L-Glutamate [periplasm] + H+ [periplasm] → L-Glutamate [cytosol] + H+ [cytosol]
   Genes: k141_107_347
   MetaNetX MNXR100300

89. Glyceraldehyde facilitated diffusion (periplasm)
   D-Glyceraldehyde [periplasm] ⇌ D-Glyceraldehyde [cytosol]
   Genes: k141_87_58
   MetaNetX MNXR100311

90. Glycerol-3-phosphate : phosphate antiporter (periplasm)
   Glycerol 3-phosphate [periplasm] + Phosphate [cytosol] → Glycerol 3-phosphate [cytosol] + Phosphate [periplasm]
   Genes: k141_101_153
   Rhea 29015, 29016; MetaNetX MNXR100321

91. Glycolate transport via proton symport, reversible (periplasm)
   Glycolate [periplasm] + H+ [periplasm] → Glycolate [cytosol] + H+ [cytosol]
   Genes: k141_41_108
   Rhea 29411, 29412; MetaNetX MNXR100334

92. Glycerol transport via channel (periplasm)
   Glycerol [cytosol] ⇌ Glycerol [periplasm]
   Genes: k141_87_58 (can also be spontaneous)
   Rhea 29675, 29676; MetaNetX MNXR100343

93. Glutathione export via ABC system (cytoplasm to periplasm)
   ATP [cytosol] + Reduced glutathione [cytosol] + H2O [cytosol] → ADP [cytosol] + Reduced glutathione [periplasm] + H+ [cytosol] + Phosphate [cytosol]
   Genes: k141_106_87 or k141_54_19 or k141_78_61
   Rhea 29787, 29788; MetaNetX MNXR100447

94. Guanine transport in via proton symport (periplasm)
   Guanine [periplasm] + H+ [periplasm] → Guanine [cytosol] + H+ [cytosol]
   Genes: k141_7_70
   MetaNetX MNXR100466

95. Guanine transport via diffusion (periplasm)
   Guanine [periplasm] ⇌ Guanine [cytosol]
   Genes: k141_7_70
   MetaNetX MNXR100465

96. H2O transport via diffusion (periplasm)
   H2O [periplasm] ⇌ H2O [cytosol]
   Genes: k141_87_58 (can also be spontaneous)
   Rhea 29667, 29668; MetaNetX MNXR98641

97. Hydrogen transport diffusion (periplasm)
   Hydrogen [periplasm] ⇌ Hydrogen [cytosol]
   Genes: (k141_84_33 and k141_84_35) (can also be spontaneous)
   MetaNetX MNXR100495

98. Mercury  Hg2  transport via diffusion  periplasm to cytoplasm
   Mercury charged 2 [periplasm] → Mercury charged 2 [cytosol]

99. L-histidine transport via ABC system (periplasm), EC 3.6.3.21
   ATP [cytosol] + H2O [cytosol] + L-Histidine [periplasm] → ADP [cytosol] + H+ [cytosol] + L-Histidine [cytosol] + Phosphate [cytosol]
   Genes: k141_31_136 or k141_67_61
   Rhea 29891, 29892; MetaNetX MNXR100644

100. L-isoleucine transport via ABC system (periplasm)
   ATP [cytosol] + H2O [cytosol] + L-Isoleucine [periplasm] → ADP [cytosol] + H+ [cytosol] + L-Isoleucine [cytosol] + Phosphate [cytosol]
   Genes: k141_102_306 or k141_105_83 or k141_67_61 or (k141_102_306 and k141_31_136) or (k141_102_306 and k141_78_158)
   Rhea 29819, 29820; MetaNetX MNXR100821

101. Indole transport via proton symport, irreversible (periplasm)
   H+ [periplasm] + Indole [periplasm] → H+ [cytosol] + Indole [cytosol]
   Genes: k141_95_29 or (k141_17_25 and k141_95_29) or (k141_95_29 and k141_98_234)
   Rhea 29227, 29228; MetaNetX MNXR100835

102. L-alanyl-D-glutamate transport in via proton symport (periplasm)
   L-alanine-D-glutamate [periplasm] + H+ [periplasm] → L-alanine-D-glutamate [cytosol] + H+ [cytosol]
   Genes: k141_76_60
   Rhea 35123, 35124; MetaNetX MNXR101004

103. L-alanyl-L-glutamate transport in via proton symport (periplasm)
   L-alanine-L-glutamate [periplasm] + H+ [periplasm] → L-alanine-L-glutamate [cytosol] + H+ [cytosol]
   Genes: k141_76_60
   Rhea 35131, 35132; MetaNetX MNXR101006

104. Lactose transport via proton aniport (periplasm)
   H+ [periplasm] + Lactose [cytosol] → H+ [cytosol] + Lactose [periplasm]
   Genes: k141_91_168
   Rhea 28863, 28864; MetaNetX MNXR101026

105. L-leucine transport via ABC system (periplasm)
   ATP [cytosol] + H2O [cytosol] + L-Leucine [periplasm] → ADP [cytosol] + H+ [cytosol] + L-Leucine [cytosol] + Phosphate [cytosol]
   Genes: k141_102_306 or k141_105_83 or k141_31_136 or k141_67_61 or (k141_102_306 and k141_31_136) or (k141_102_306 and k141_78_158)
   Rhea 29807, 29808; MetaNetX MNXR101054

106. L-Lyxose transport via proton symport (periplasm)
   H+ [periplasm] + L-Lyxose [periplasm] → H+ [cytosol] + L-Lyxose [cytosol]
   Genes: k141_101_56
   MetaNetX MNXR101271

107. L-lactate reversible transport via proton symport (periplasm)
   H+ [periplasm] + L-Lactate [periplasm] → H+ [cytosol] + L-Lactate [cytosol]
   Genes: k141_41_108
   Rhea 29415, 29416; MetaNetX MNXR101277

108. Maltohexaose transport via ABC system (periplasm)
   ATP [cytosol] + H2O [cytosol] + Maltohexaose [periplasm] → ADP [cytosol] + H+ [cytosol] + Maltohexaose [cytosol] + Phosphate [cytosol]
   Genes: k141_101_7 or k141_41_159
   MetaNetX MNXR101353

109. Maltose transport via ABC system (periplasm), EC 3.6.3.19
   ATP [cytosol] + H2O [cytosol] + Maltose [periplasm] → ADP [cytosol] + H+ [cytosol] + Maltose [cytosol] + Phosphate [cytosol]
   Genes: k141_101_7 or k141_41_159
   Rhea 22132, 22133; MetaNetX MNXR101362

110. Maltose transport via PEP:Pyr PTS (periplasm)
   Maltose [periplasm] + Phosphoenolpyruvate [cytosol] → Maltose 6'-phosphate [cytosol] + Pyruvate [cytosol]
   Genes: k141_78_255
   MetaNetX MNXR101363

111. Malate transport via proton symport (3 H) (periplasm)
   3 H+ [periplasm] + L-Malate [periplasm] → 3 H+ [cytosol] + L-Malate [cytosol]
   Genes: k141_23_378
   MetaNetX MNXR101371

112. D-mannose transport via PEP:Pyr PTS (periplasm)
   D-Mannose [periplasm] + Phosphoenolpyruvate [cytosol] → D-Mannose 6-phosphate [cytosol] + Pyruvate [cytosol]
   Genes: k141_78_255
   MetaNetX MNXR101401

113. Methanol reversible transport via diffusion (periplasm)
   Methanol [periplasm] ⇌ Methanol [cytosol]
   Genes: none (spontaneous)
   Rhea 34871, 34872; MetaNetX MNXR101464

114. 1-O-methyl-Beta-D-glucuronate transport via proton symport (periplasm)
   H+ [periplasm] + 1-O-methyl-Beta-D-glucuronate [periplasm] → H+ [cytosol] + 1-O-methyl-Beta-D-glucuronate [cytosol]
   Genes: k141_23_132

115. L-methionine transport via ABC system (periplasm)
   ATP [cytosol] + H2O [cytosol] + L-Methionine [periplasm] → ADP [cytosol] + H+ [cytosol] + L-Methionine [cytosol] + Phosphate [cytosol]
   Genes: k141_67_61 or k141_78_293 or (k141_41_145 and k141_78_12) or (k141_78_12 and k141_78_293)
   Rhea 29779, 29780; MetaNetX MNXR101489

116. Magnesium transport in via proton symport (periplasm)
   H+ [periplasm] + Magnesium [periplasm] → H+ [cytosol] + Magnesium [cytosol]
   Genes: k141_87_20
   MetaNetX MNXR101553

117. Passive diffusion
   M-Xylene [periplasm] ⇌ M-Xylene [cytosol]
   MetaNetX MNXR101794

118. Nitrogen exchange, diffusion (periplasm)
   Nitrogen [periplasm] ⇌ Nitrogen [cytosol]
   MetaNetX MNXR101799

Subsystem: Transport, Inner Membrane